One subsystem of Path2Models BMID000000142801, a genome-scale metabolic model of Klebsiella pneumoniae KCTC 2242: 30 reactions and 27 genes.
The model assigns no subsystems; reactions are grouped by the KEGG pathway of their KEGG reaction, so a group may be only a fragment of its pathway. Arrows are two-way because the pipeline did not curate directions.

- H2O + D-glyceraldehyde 3-phosphate + L-tryptophan zwitterion ⇌ L-serine + (1S,2R)-1-C-(indol-3-yl)glycerol 3-phosphate(2-) in the intracellular. L-serine hydro-lyase [adding 1-C-(indol-3-yl)glycerol 3-phosphate; L-tryptophan and glyceraldehyde-3-phosphate-forming] (EC 4.2.1.20), encoded by KPN2242_09400 or KPN2242_09405. KEGG R02722.
- indole + D-glyceraldehyde 3-phosphate ⇌ (1S,2R)-1-C-(indol-3-yl)glycerol 3-phosphate(2-) in the intracellular. (1S,2R)-1-C-(indol-3-yl)glycerol 3-phosphate D-glyceraldehyde-3-phosphate-lyase (EC 4.1.2.8, 4.2.1.20), encoded by KPN2242_09400. KEGG R02340.
- H(+) + 1-(2-carboxylatophenylamino)-1-deoxy-D-ribulose 5-phosphate(3-) ⇌ CO(2) + H2O + (1S,2R)-1-C-(indol-3-yl)glycerol 3-phosphate(2-) in the intracellular. 1-(2-Carboxyphenylamino)-1-deoxy-D-ribulose-5-phosphate carboxy-lyase(cyclizing) (EC 4.1.1.48), encoded by KPN2242_09410. KEGG R03508.
- H(+) + prephenate ⇌ CO(2) + H2O + keto-phenylpyruvate in the intracellular. prephenate hydro-lyase (decarboxylating; phenylpyruvate-forming) (EC 1.3.1.12, 4.2.1.51, 4.2.1.91), encoded by KPN2242_17890 or KPN2242_17650. KEGG R01373.
- H(+) + L-arogenate(1-) ⇌ CO(2) + H2O + L-phenylalanine in the intracellular. L-arogenate hydro-lyase (decarboxylating; L-phenylalanine-forming) (EC 4.2.1.51, 4.2.1.91), encoded by KPN2242_17890 or KPN2242_17650. KEGG R00691.
- 2-oxoglutarate + L-phenylalanine ⇌ keto-phenylpyruvate + L-glutamate in the intracellular. L-Phenylalanine:2-oxoglutarate aminotransferase (EC 2.6.1.1, 2.6.1.24, 2.6.1.42, 2.6.1.5, 2.6.1.57, 2.6.1.58, 2.6.1.60, 2.6.1.7, 2.6.1.9), encoded by KPN2242_00245 or KPN2242_09935 or KPN2242_15445 or KPN2242_03805. KEGG R00694.
- 2-oxoglutarate + L-tyrosine zwitterion ⇌ 3-(4-hydroxyphenyl)pyruvate + L-glutamate in the intracellular. L-tyrosine:2-oxoglutarate aminotransferase (EC 2.6.1.1, 2.6.1.5, 2.6.1.57, 2.6.1.9), encoded by KPN2242_03805 or KPN2242_15445 or KPN2242_00245 or KPN2242_09935. KEGG R00734.
- H(+) + H2O + dioxygen + L-tyrosine zwitterion ⇌ H(+) + NH4(+) + 3-(4-hydroxyphenyl)pyruvate + hydrogen peroxide in the intracellular. L-Tyrosine:oxygen oxidoreductase (deaminating) (EC 1.4.3.2), encoded by KPN2242_00245 or KPN2242_03805 or KPN2242_09935 or KPN2242_15445. KEGG R00729.
- pyruvate + L-tyrosine zwitterion ⇌ 3-(4-hydroxyphenyl)pyruvate + L-alanine zwitterion in the intracellular. L-tyrosine:pyruvate aminotransferase (EC 2.6.1.58), encoded by KPN2242_00245 or KPN2242_03805 or KPN2242_09935 or KPN2242_15445. KEGG R09254.
- pyruvate + L-phenylalanine ⇌ keto-phenylpyruvate + L-alanine zwitterion in the intracellular. L-phenylalanine:pyruvate aminotransferase (EC 2.6.1.58), encoded by KPN2242_00245 or KPN2242_03805 or KPN2242_09935 or KPN2242_15445. KEGG R00692.
- H2O + NAD(+) + L-phenylalanine ⇌ H(+) + NADH(2-) + NH4(+) + keto-phenylpyruvate in the intracellular. L-phenylalanine:NAD+ oxidoreductase (deaminating) (EC 1.4.1.20, 1.4.1.9), encoded by KPN2242_00245 or KPN2242_03805 or KPN2242_09935 or KPN2242_15445. KEGG R00688.
- H(+) + NADH(2-) + 3-Dehydroshikimate ⇌ shikimate + NAD(+) in the intracellular. shikimate:NAD+ 3-oxidoreductase (EC 1.1.1.-, 1.1.1.25, 1.1.1.282), encoded by KPN2242_00045 or KPN2242_02810 or KPN2242_04340 or KPN2242_12685 or KPN2242_13595 or KPN2242_21415. KEGG R06847.
- H(+) + 3-phosphoshikimate + ADP ⇌ ATP + shikimate in the intracellular. ATP:shikimate 3-phosphotransferase (EC 2.7.1.71), encoded by KPN2242_04060 or KPN2242_21820. KEGG R02412.
- H(+) + NADPH + 3-Dehydroshikimate ⇌ NADP(+) + shikimate in the intracellular. Shikimate:NADP+ 3-oxidoreductase (EC 1.1.1.25, 1.1.1.282), encoded by KPN2242_00045 or KPN2242_02810 or KPN2242_04340 or KPN2242_13595 or KPN2242_21415 or KPN2242_12685. KEGG R02413.
- 3-Dehydroshikimate + pyrroloquinoline quinol(3-) ⇌ pyrroloquinoline quinone + shikimate in the intracellular. Shikimate:pyrroloquinoline-quinone 3-oxidoreductase (EC 1.1.5.8, 1.1.99.25), encoded by KPN2242_12685 or KPN2242_00045 or KPN2242_02810 or KPN2242_04340 or KPN2242_13595 or KPN2242_21415. KEGG R02415.
- (-)-quinate + pyrroloquinoline quinone ⇌ (-)-3-dehydroquinate + pyrroloquinoline quinol(3-) in the intracellular. Quinate:pyrroloquinoline-quinone 3-oxidoreductase (EC 1.1.5.8, 1.1.99.25), encoded by KPN2242_12685. KEGG R01873.
- H2O + 3-Dehydroshikimate ⇌ (-)-3-dehydroquinate in the intracellular. 3-Dehydroquinate hydro-lyase (EC 4.2.1.10), encoded by KPN2242_02800 or KPN2242_21345. KEGG R03084.
- (-)-3-dehydroquinate + phosphate ⇌ 7-phospho-2-dehydro-3-deoxy-D-arabino-heptonate in the intracellular. 2-Dehydro-3-deoxy-D-arabino-heptonate 7-phosphate phosphate-lyase (cyclyzing) (EC 4.2.3.4, 4.6.1.3), encoded by KPN2242_21815. KEGG R03083.
- H2O + D-erythrose 4-phosphate(2-) + phosphoenolpyruvate ⇌ 7-phospho-2-dehydro-3-deoxy-D-arabino-heptonate + phosphate in the intracellular. Phosphoenolpyruvate:D-erythrose-4-phosphate C-(1-carboxyvinyl)transferase (phosphate hydrolysing, 2-carboxy-2-oxoethyl-forming) (EC 2.5.1.54, 4.1.2.15), encoded by KPN2242_06610 or KPN2242_13785 or KPN2242_17670. KEGG R01826.
- H(+) + anthranilate + H2O + pyruvate ⇌ NH4(+) + chorismate(2-) in the intracellular. chorismate pyruvate-lyase (amino-accepting; anthranilate-forming) (EC 4.1.3.27), encoded by KPN2242_09415 or KPN2242_09420. KEGG R00985.
- chorismate(2-) + phosphate ⇌ 5-O-(1-carboxylatovinyl)-3-phosphonatoshikimate in the intracellular. 5-O-(1-Carboxyvinyl)-3-phosphoshikimate phosphate-lyase (chorismate-forming) (EC 4.2.3.5), encoded by KPN2242_16690. KEGG R01714.
- 3-phosphoshikimate + phosphoenolpyruvate ⇌ 5-O-(1-carboxylatovinyl)-3-phosphonatoshikimate + phosphate in the intracellular. Phosphoenolpyruvate:3-phosphoshikimate 5-O-(1-carboxyvinyl)-transferase (EC 2.5.1.19), encoded by KPN2242_07750. KEGG R03460.
- H(+) + anthranilate + pyruvate + L-glutamate ⇌ chorismate(2-) + L-glutamine zwitterion in the intracellular. Chorismate pyruvate-lyase (amino-accepting) (EC 4.1.3.27), encoded by KPN2242_09415 or KPN2242_09420. KEGG R00986.
- chorismate(2-) ⇌ prephenate in the intracellular. Chorismate pyruvatemutase (EC 5.4.99.5), encoded by KPN2242_17650. KEGG R01715.
- oxaloacetate + L-arogenate(1-) ⇌ L-aspartate(1-) + prephenate in the intracellular. L-arogenate:2-oxoglutarate aminotransferase (EC 2.6.1.57, 2.6.1.78), encoded by KPN2242_00245 or KPN2242_09935. KEGG R01731.
- 2-oxoglutarate + L-arogenate(1-) ⇌ prephenate + L-glutamate in the intracellular. L-arogenate:2-oxoglutarate aminotransferase (EC 2.6.1.79), encoded by KPN2242_00245 or KPN2242_09935. KEGG R07276.
- H2O + dioxygen + L-phenylalanine ⇌ NH4(+) + keto-phenylpyruvate + hydrogen peroxide in the intracellular. L-Phenylalanine:oxygen oxidoreductase (deaminating) (EC 1.4.3.2), encoded by KPN2242_00245 or KPN2242_03805 or KPN2242_09935 or KPN2242_15445. KEGG R00689.
- H2O + L-tryptophan zwitterion ⇌ indole + L-serine in the intracellular. L-serine hydro-lyase (adding indole; L-tryptophan-forming) (EC 4.2.1.122, 4.2.1.20), encoded by KPN2242_09405 or KPN2242_09400. KEGG R00674.
- anthranilate + 5-phosphoribosyl diphosphate ⇌ diphosphate(3-) + N-(5-phosphonato-beta-D-ribosyl)anthranilate in the intracellular. N-(5-Phospho-D-ribosyl)anthranilate:pyrophosphate phosphoribosyl-transferase (EC 2.4.2.18), encoded by KPN2242_09415. KEGG R01073.
- N-(5-phosphonato-beta-D-ribosyl)anthranilate ⇌ 1-(2-carboxylatophenylamino)-1-deoxy-D-ribulose 5-phosphate(3-) in the intracellular. N-(5-Phospho-beta-D-ribosyl)anthranilate ketol-isomerase (EC 5.3.1.24), encoded by KPN2242_09410. KEGG R03509.

Subsystem: Phenylalanine, tyrosine and tryptophan biosynthesis